1496.3071.PATRIC.KEGGprot.bhi (csbl/cdifficile_diet_interactions): Streptomycin biosynthesis
Organism: an organism or community that the file does not name
3 reactions and 12 genes.
The model file names no subsystems; reactions are grouped by the subsystem or pathway that their identifiers have in BiGG, VMH, KEGG or MetaCyc, so a group may be only a fragment of its pathway.
Gene identifiers with a prefix, such as vil:CFK37_10350, appear to be sequence matches in KEGG and can belong to other species.

reaction | equation | compartment | EC | gene rule | PMID
Hexokinase | D-Glucose + ATP ⇌ D-glucose-6-phosphate + ADP + H+ | cytosol | 2.7.1.1, 2.7.1.2 | vil:CFK37_10350 or myl:C3E77_01360 or pnr:AT302_01195 or plw:D5F53_09795 or cdf:CD630_24590 or bce:BC0441 or aqt:FN924_15425 or upv:EJN92_03410 or mfla:GO485_10425 | -
myo-Inositol:NAD+ 2-oxidoreductase | L-Inositol + NAD ⇌ 2-Inosose + NADH + H+ | cytosol | 1.1.1.18 | phy:AJ81_08215 or str:Sterm_4008 | -
Dtdp-Glucose 4,6-Dehydratase | dTDPglucose → dTDP-4-oxo-6-deoxy-D-glucose + H2O | cytosol | 4.2.1.46 | fus:HMPREF0409_01004 | -